One subsystem of bsubtilis (hollowjellyfish0405/GEM-Analysis-gapseq-AlphaGEM-Zebrafish), a genome-scale metabolic model of an organism or community that the file does not name: 35 reactions and 7 genes.

reaction | equation | compartment | EC | gene rule | PMID
3-Hydroxypropionyl-CoA hydro-lyase | 3-Hydroxypropanoyl-CoA <-> H2O + Acrylyl-CoA | cytosol | 4.2.1.17 | sp_P94549_P94549 or sp_O34893_O34893 | -
myristoyl-CoA:acetylCoA C-myristoyltransferase | Acetyl-CoA + Myristoyl-CoA <-> CoA + 3-Oxopalmitoyl-CoA | cytosol | 2.3.1.9, 2.3.1.16 | (sp_O32177_O32177 and sp_P45855_P45855) or sp_O07618_O07618 | -
(S)-3-Hydroxyhexadecanoyl-CoA:NAD+ oxidoreductase | NAD + (S)-3-Hydroxyhexadecanoyl-CoA <-> H+ + NADH + 3-Oxopalmitoyl-CoA | cytosol | 1.1.1.35 | sp_O32178_O32178 | -
3-Hydroxyisopentyl-CoA hydro-lyase | 3-Hydroxyisovaleryl-CoA <-> H2O + H+ + Dimethylacryloyl-CoA | cytosol | 4.2.1.17 | sp_P94549_P94549 | -
(S)-3-Hydroxydodecanoyl-CoA hydro-lyase | (S)-3-Hydroxydodecanoyl-CoA <-> H2O + (2E)-Dodecenoyl-CoA | cytosol | 4.2.1.74 | sp_O07533_O07533 or sp_P94549_P94549 or sp_O34893_O34893 | -
(2S,3S)-3-Hydroxy-2-methylbutanoyl-CoA hydro-liase | 2-methyl-3-hydroxy-butyryl-CoA <-> H2O + Tiglyl-CoA | cytosol | 4.2.1.17 | sp_P94549_P94549 | -
Enoyl-CoA-hydratase-1 | H2O + H+ + Tiglyl-CoA <-> 3-Hydroxy-2-methyl-butyryl-CoA | cytosol | 4.2.1.17 | sp_P94549_P94549 | -
(S)-3-Hydroxyisobutyryl-CoA hydro-lyase | H2O + Methacrylyl-CoA <-> (S)-3-Hydroxyisobutyryl-CoA | cytosol | 4.2.1.17 | sp_P94549_P94549 | -
(S)-3-Hydroxyhexadecanoyl-CoA hydro-lyase | (S)-3-Hydroxyhexadecanoyl-CoA <-> H2O + (2E)-Hexadecenoyl-CoA | cytosol | 4.2.1.74 | sp_O07533_O07533 or sp_P94549_P94549 or sp_O34893_O34893 | -
(S)-3-Hydroxydodecanoyl-CoA:NAD+ oxidoreductase | NAD + (S)-3-Hydroxydodecanoyl-CoA <-> H+ + NADH + 3-Oxododecanoyl-CoA | cytosol | 1.1.1.35 | sp_O32178_O32178 | -
(S)-Hydroxydecanoyl-CoA:NAD+ oxidoreductase | NAD + (S)-Hydroxydecanoyl-CoA <-> H+ + NADH + 3-Oxodecanoyl-CoA | cytosol | 1.1.1.35 | sp_O32178_O32178 | -
(S)-Hydroxydecanoyl-CoA hydro-lyase | (S)-Hydroxydecanoyl-CoA <-> H2O + (2E)-Decenoyl-CoA | cytosol | 4.2.1.74 | sp_O07533_O07533 or sp_P94549_P94549 or sp_O34893_O34893 | -
(S)-Hydroxyoctanoyl-CoA:NAD+ oxidoreductase | NAD + (S)-Hydroxyoctanoyl-CoA <-> H+ + NADH + 3-Oxooctanoyl-CoA | cytosol | 1.1.1.35 | sp_O32178_O32178 | -
(S)-Hydroxyoctanoyl-CoA hydro-lyase | (S)-Hydroxyoctanoyl-CoA <-> H2O + (2E)-Octenoyl-CoA | cytosol | 4.2.1.74 | sp_O07533_O07533 or sp_P94549_P94549 or sp_O34893_O34893 | -
(S)-Hydroxyhexanoyl-CoA:NAD+ oxidoreductase | NAD + (S)-Hydroxyhexanoyl-CoA <-> H+ + NADH + 3-Oxohexanoyl-CoA | cytosol | 1.1.1.35 | sp_O32178_O32178 | -
(S)-Hydroxyhexanoyl-CoA hydro-lyase | (S)-Hydroxyhexanoyl-CoA <-> H2O + (2E)-Hexenoyl-CoA | cytosol | 4.2.1.74 | sp_O07533_O07533 or sp_P94549_P94549 or sp_O34893_O34893 | -
cis-2-Methyl-5-isopropylhexa-2,5-dienoyl-CoA hydro-lyase | H2O + cis-2-Methyl-5-isopropylhexa-2,5-dienoyl-CoA <-> 3-Hydroxy-2,6-dimethyl-5-methylene-heptanoyl-CoA | cytosol | 4.2.1.17 | sp_P94549_P94549 | -
trans-2-Methyl-5-isopropylhexa-2,5-dienoyl-CoA hydro-lyase | H2O + trans-2-Methyl-5-isopropylhexa-2,5-dienoyl-CoA <-> 3-Hydroxy-2,6-dimethyl-5-methylene-heptanoyl-CoA | cytosol | 4.2.1.17 | sp_P94549_P94549 | -
(3S)-3-hydroxyacyl-CoA hydro-lyase | H2O + 5-Carboxy-2-pentenoyl-CoA <-> H+ + (3S)-3-Hydroxyadipyl-CoA | cytosol | 4.2.1.17 | sp_P94549_P94549 | -
(3S)-3-Hydroxyacyl-CoA:NAD+ oxidoreductase | NAD + (S)-3-Hydroxyacyl-CoA <-> H+ + NADH + 3-Oxoacyl-CoA | cytosol | 1.1.1.35 | sp_O32178_O32178 | -
(3S)-3-Hydroxyacyl-CoA hydro-lyase | (S)-3-Hydroxyacyl-CoA <-> H2O + trans-2-Enoyl-CoA | cytosol | 4.2.1.74 | sp_O07533_O07533 or sp_P94549_P94549 or sp_O34893_O34893 | -
(3R)-3-Hydroxyacyl-CoA hydro-lyase | (R)-3-Hydroxyacyl-CoA <-> H2O + cis-2,3-Dehydroacyl-CoA | cytosol | 4.2.1.17 | sp_P94549_P94549 | -
(S)-3-Hydroxytetradecanoyl-CoA:NAD+ oxidoreductase | H+ + NADH + 3-Oxotetradecanoyl-CoA -> NAD + (S)-3-Hydroxytetradecanoyl-CoA | cytosol | 1.1.1.35 | sp_O32178_O32178 | -
(S)-3-Hydroxytetradecanoyl-CoA hydro-lyase | (S)-3-Hydroxytetradecanoyl-CoA <-> H2O + (2E)-Tetradecenoyl-CoA | cytosol | 4.2.1.74 | sp_O07533_O07533 or sp_P94549_P94549 or sp_O34893_O34893 | -
rxn07679 | 3-Hydroxy-OPC8-CoA <-> H2O + trans-2-Enoyl-OPC8-CoA | cytosol | 4.2.1.74 | sp_O07533_O07533 or sp_P94549_P94549 or sp_O34893_O34893 | -
rxn07680 | NAD + 3-Hydroxy-OPC8-CoA <-> H+ + NADH + 3-Oxo-OPC8-CoA | cytosol | 1.1.1.35 | sp_O32178_O32178 | -
rxn07683 | 3-Hydroxy-OPC6-CoA <-> H2O + trans-2-Enoyl-OPC6-CoA | cytosol | 4.2.1.74 | sp_O07533_O07533 or sp_P94549_P94549 or sp_O34893_O34893 | -
rxn07684 | NAD + 3-Hydroxy-OPC6-CoA <-> H+ + NADH + 3-Oxo-OPC6-CoA | cytosol | 1.1.1.35 | sp_O32178_O32178 | -
rxn07687 | 3-Hydroxy-OPC4-CoA <-> H2O + trans-2-Enoyl-OPC4-CoA | cytosol | 4.2.1.74 | sp_O07533_O07533 or sp_P94549_P94549 or sp_O34893_O34893 | -
rxn07688 | NAD + 3-Hydroxy-OPC4-CoA <-> H+ + NADH + 3-Oxo-OPC4-CoA | cytosol | 1.1.1.35 | sp_O32178_O32178 | -
rxn07726 | NAD + (6Z,9Z,12Z,15Z,18Z,21Z)-3-Hydroxytetracosahexa-6,9,12,15,18,21- enoyl-CoA <-> H+ + NADH + (6Z,9Z,12Z,15Z,18Z,21Z)-3-Oxotetracosahexa-6,9,12,15,18,21-enoyl-CoA | cytosol | 1.1.1.35, 1.1.1.211 | sp_O32178_O32178 | -
rxn07742 | NAD + (6Z,9Z,12Z,15Z,18Z)-3-Hydroxytetracosapenta-6,9,12,15,18-enoyl-CoA <-> H+ + NADH + (6Z,9Z,12Z,15Z,18Z)-3-Oxotetracosapenta-6,9,12,15,18-enoyl-CoA | cytosol | 1.1.1.35, 1.1.1.211 | sp_O32178_O32178 | -
3-hydroxy-5-methylhex-4-enoyl-CoA hydro-lyase | H2O + (2E)-5-Methylhexa-2,4-dienoyl-CoA <-> 3-Hydroxy-5-methylhex-4-enoyl-CoA | cytosol | 4.2.1.17 | sp_P94549_P94549 | -
3-hydroxyacyl-CoA dehydratase (3-hydroxyoctadecanoyl-CoA) | (S)-3-Hydroxyoctadecanoyl-CoA <-> H2O + (2E)-Octadecenoyl-CoA | cytosol | 4.2.1.17 | sp_P94549_P94549 | -
Enoyl-CoA hydratase | H2O + H+ + Methacrylyl-CoA <-> 3-Hydroxyisobutyryl-CoA | cytosol | 4.2.1.17 | sp_P94549_P94549 | -

Genes: sp_P94549_P94549, sp_O34893_O34893, sp_O32177_O32177, sp_P45855_P45855, sp_O07618_O07618, sp_O07533_O07533, sp_O32178_O32178

Subsystem: Spodoptera littoralis pheromone biosynthesis